A KEGG organism pathway
Organism: Pseudomonas monteilii SB3101 (Prokaryotes > Bacteria > other Gammaproteobacteria > Pseudomonas)
Derived from the reference map by orthology, which does not show that the pathway is active here.

[Reaction sequence 1]
1) Benzoate => (1R,6S)-1,6-Dihydroxycyclohexa-2,4-diene-1-carboxylate. Benzoate + NADH + H+ + Oxygen <=> (1R,6S)-1,6-Dihydroxycyclohexa-2,4-diene-1-carboxylate + NAD+ (R05621, EC 1.14.12.10). Catalysed by benzoate/toluate 1,2-dioxygenase subunit alpha: X970_12820; benzoate/toluate 1,2-dioxygenase subunit beta: X970_12815; benzoate/toluate 1,2-dioxygenase reductase component: X970_12810.
2) (1R,6S)-1,6-Dihydroxycyclohexa-2,4-diene-1-carboxylate => Catechol. (1R,6S)-1,6-Dihydroxycyclohexa-2,4-diene-1-carboxylate + NAD+ <=> Catechol + NADH + CO2 + H+ (R00813, EC 1.3.1.25). Catalysed by dihydroxycyclohexadiene carboxylate dehydrogenase: benD (X970_12805).
3) New starting compound: Toluate => cis-1,2-Dihydroxy-4-methylcyclohexa-3,5-diene-1-carboxylate. Toluate + Oxygen + NADH + H+ <=> cis-1,2-Dihydroxy-4-methylcyclohexa-3,5-diene-1-carboxylate + NAD+ (R05290, EC 1.14.12.-). Catalysed by benzoate/toluate 1,2-dioxygenase subunit alpha: X970_12820; benzoate/toluate 1,2-dioxygenase subunit beta: X970_12815; benzoate/toluate 1,2-dioxygenase reductase component: X970_12810.
4) cis-1,2-Dihydroxy-4-methylcyclohexa-3,5-diene-1-carboxylate => 4-Methylcatechol. cis-1,2-Dihydroxy-4-methylcyclohexa-3,5-diene-1-carboxylate + NAD+ <=> 4-Methylcatechol + CO2 + NADH + H+ (R05292, EC 1.3.1.67). Catalysed by dihydroxycyclohexadiene carboxylate dehydrogenase: benD.
5) New starting compound: o-Toluate => 1,2-Dihydroxy-6-methylcyclohexa-3,5-dienecarboxylate. o-Toluate + Oxygen + NADH + H+ <=> 1,2-Dihydroxy-6-methylcyclohexa-3,5-dienecarboxylate + NAD+ (R05428, EC 1.14.12.-). Catalysed by benzoate/toluate 1,2-dioxygenase subunit alpha: X970_12820; benzoate/toluate 1,2-dioxygenase subunit beta: X970_12815; benzoate/toluate 1,2-dioxygenase reductase component: X970_12810.
6) 1,2-Dihydroxy-6-methylcyclohexa-3,5-dienecarboxylate => 2,3-Dihydroxytoluene. 1,2-Dihydroxy-6-methylcyclohexa-3,5-dienecarboxylate + NAD+ <=> 2,3-Dihydroxytoluene + NADH + CO2 + H+ (R05314, EC 1.3.1.68). Catalysed by dihydroxycyclohexadiene carboxylate dehydrogenase: benD.
7) New starting compound: m-Methylbenzoate => 1,6-Dihydroxy-5-methylcyclohexa-2,4-dienecarboxylate. m-Methylbenzoate + NADH + Oxygen + H+ <=> 1,6-Dihydroxy-5-methylcyclohexa-2,4-dienecarboxylate + NAD+ (R05665, EC 1.14.12.-). Catalysed by benzoate/toluate 1,2-dioxygenase subunit alpha: X970_12820; benzoate/toluate 1,2-dioxygenase subunit beta: X970_12815; benzoate/toluate 1,2-dioxygenase reductase component: X970_12810.
8) 1,6-Dihydroxy-5-methylcyclohexa-2,4-dienecarboxylate => 2,3-Dihydroxytoluene. 1,6-Dihydroxy-5-methylcyclohexa-2,4-dienecarboxylate + NAD+ <=> 2,3-Dihydroxytoluene + CO2 + NADH + H+ (R05309, EC 1.3.1.-). Catalysed by dihydroxycyclohexadiene carboxylate dehydrogenase: benD.

[Reaction sequence 2]
1) p-Cumate => cis-2,3-Dihydroxy-2,3-dihydro-p-cumate. p-Cumate + Oxygen + NADH + H+ <=> cis-2,3-Dihydroxy-2,3-dihydro-p-cumate + NAD+ (R05247, EC 1.14.12.25). Catalysed by p-cumate 2,3-dioxygenase subunit alpha: X970_10500; p-cumate 2,3-dioxygenase subunit beta: X970_10505; p-cumate 2,3-dioxygenase ferredoxin component: X970_10520; p-cumate 2,3-dioxygenase ferredoxin reductase component: X970_10495.
2) cis-2,3-Dihydroxy-2,3-dihydro-p-cumate => 2,3-Dihydroxy-p-cumate. cis-2,3-Dihydroxy-2,3-dihydro-p-cumate + NAD+ <=> 2,3-Dihydroxy-p-cumate + NADH + H+ (R05240, EC 1.3.1.58). Catalysed by 2,3-dihydroxy-2,3-dihydro-p-cumate dehydrogenase: X970_10515.
3) 2,3-Dihydroxy-p-cumate => 2-Hydroxy-3-carboxy-6-oxo-7-methylocta-2,4-dienoate. 2,3-Dihydroxy-p-cumate + Oxygen <=> 2-Hydroxy-3-carboxy-6-oxo-7-methylocta-2,4-dienoate (R05248, EC 1.13.11.-). Catalysed by 2,3-dihydroxy-p-cumate/2,3-dihydroxybenzoate 3,4-dioxygenase: X970_10510.
4) 2-Hydroxy-3-carboxy-6-oxo-7-methylocta-2,4-dienoate => 2-Hydroxy-6-oxo-7-methylocta-2,4-dienoate. 2-Hydroxy-3-carboxy-6-oxo-7-methylocta-2,4-dienoate <=> 2-Hydroxy-6-oxo-7-methylocta-2,4-dienoate + CO2 (R05377, EC 4.1.1.-). Catalysed by HCOMODA/2-hydroxy-3-carboxy-muconic semialdehyde decarboxylase: X970_10525.
5) 2-Hydroxy-6-oxo-7-methylocta-2,4-dienoate => 2-Hydroxy-2,4-pentadienoate + 2-Methylpropanoate. 2-Hydroxy-6-oxo-7-methylocta-2,4-dienoate + H2O <=> 2-Methylpropanoate + 2-Hydroxy-2,4-pentadienoate (R05364, EC 3.7.1.-). Catalysed by HOMODA hydrolase: X970_10535.

[Reaction sequence 3]
1) p-Cymene => p-Cumic alcohol. p-Cymene + Oxygen + 2 Reduced ferredoxin + 2 H+ <=> p-Cumic alcohol + 2 Oxidized ferredoxin + H2O (R05266, EC 1.14.15.25). Catalysed by p-cymene methyl-monooxygenase: X970_10475; p-cymene methyl-monooxygenase electron transfer component: X970_10480.
2) p-Cumic alcohol => 4-Isopropylbenzaldehyde. p-Cumic alcohol + NAD+ <=> 4-Isopropylbenzaldehyde + NADH + H+ (R05232). Catalysed by p-cumic alcohol dehydrogenase: X970_10465.
3) 4-Isopropylbenzaldehyde => p-Cumate. 4-Isopropylbenzaldehyde + NAD+ + H2O <=> p-Cumate + NADH + H+ (R05235, EC 1.2.1.29). Catalysed by p-cumic aldehyde dehydrogenase: X970_10470.

[Further reactions]
* 2-Hydroxy-2,4-pentadienoate => 4-Hydroxy-2-oxopentanoate. 2-Hydroxy-2,4-pentadienoate + H2O <=> 4-Hydroxy-2-oxopentanoate (R02601, EC 4.2.1.80). Catalysed by 2-keto-4-pentenoate hydratase: X970_10540, X970_10615.
* 4-Hydroxy-2-oxopentanoate => Pyruvate + Acetaldehyde. Acetaldehyde + Pyruvate <=> 4-Hydroxy-2-oxopentanoate (R00750, EC 4.1.3.39). Catalysed by 4-hydroxy 2-oxovalerate aldolase: X970_10550, X970_10625.
* Acetaldehyde <=> Acetyl-CoA. Acetaldehyde + CoA + NAD+ <=> Acetyl-CoA + NADH + H+ (R00228, EC 1.2.1.10). Catalysed by acetaldehyde dehydrogenase: X970_10545, X970_10620.
* 2-Hydroxy-5-methyl-cis,cis-muconate <=> 2-Oxo-5-methyl-cis-muconate (R05389, EC 5.3.2.6). Catalysed by 4-oxalocrotonate tautomerase: X970_14655.
* Toluate => cis-1,2-Dihydroxy-4-methylcyclohexa-3,5-diene-1-carboxylate. Toluate + Oxygen + NADPH + H+ <=> cis-1,2-Dihydroxy-4-methylcyclohexa-3,5-diene-1-carboxylate + NADP+ (R05291, EC 1.14.12.-). Catalysed by benzoate/toluate 1,2-dioxygenase subunit alpha: X970_12820; benzoate/toluate 1,2-dioxygenase subunit beta: X970_12815; benzoate/toluate 1,2-dioxygenase reductase component: X970_12810.
* cis-1,2-Dihydroxy-4-methylcyclohexa-3,5-diene-1-carboxylate => 4-Methylcatechol. cis-1,2-Dihydroxy-4-methylcyclohexa-3,5-diene-1-carboxylate + NADP+ <=> 4-Methylcatechol + CO2 + NADPH + H+ (R05293, EC 1.3.1.67). Catalysed by dihydroxycyclohexadiene carboxylate dehydrogenase: benD.
* 2,3-Dihydroxytoluene => 2-Hydroxy-6-keto-2,4-heptadienoate. 2,3-Dihydroxytoluene + Oxygen <=> 2-Hydroxy-6-keto-2,4-heptadienoate (R04089, EC 1.13.11.-). Catalysed by 3-methylcatechol 2,3-dioxygenase: X970_10610.
* 2-Hydroxy-6-keto-2,4-heptadienoate => 2-Hydroxy-2,4-pentadienoate. 2-Hydroxy-2,4-pentadienoate + Acetate <=> 2-Hydroxy-6-keto-2,4-heptadienoate + H2O (R05138, EC 3.7.1.25). Catalysed by 2-hydroxy-6-oxohepta-2,4-dienoate hydrolase: X970_10580.

The pathway described above: Xylene degradation - Pseudomonas monteilii SB3101
KEGG pathway pmot00622
Class: Metabolism > Xenobiotics biodegradation and metabolism

[Modules complete in this genome]
* Cumate degradation, p-cumate => 2-oxopent-4-enoate + 2-methylpropanoate (M00539)
* Cymene degradation, p-cymene => p-cumate (M00419)
* Benzoate degradation, benzoate => catechol / methylbenzoate => methylcatechol (M00551)
